One subsystem of 908937.28 (emmamglass/ProbioticsAndWomensHealth), a genome-scale metabolic model of Prevotella dentalis DSM 3688: 15 reactions and 10 genes.
The model file names no subsystems; reactions are grouped by the subsystem or pathway that their identifiers have in BiGG, VMH, KEGG or MetaCyc, so a group may be only a fragment of its pathway.
The model names genes by KEGG entries, such as pdt:Prede_1941. These are probably homologs, not this organism's own genes.

- 5-Formyltetrahydrofolate + H+ → 5-10-Methenyltetrahydrofolate + H2O in the cytosol. RXN-6321 (EC 2.1.2.10), encoded by pdt:Prede_1941.
- H+ + 10-Formyltetrahydrofolate ⇌ H2O + 5-10-Methenyltetrahydrofolate in the cytosol. Methenyltetrahydrofolate Cyclohydrolase (EC 3.5.4.9), encoded by pdt:Prede_0820.
- NADPH + 5-10-Methenyltetrahydrofolate ⇌ NADP + 5-10-Methylenetetrahydrofolate in the cytosol. Methylenetetrahydrofolate Dehydrogenase (Nadp+) (EC 1.5.1.5), encoded by pdt:Prede_0820.
- NADH + H+ + 5-10-Methylenetetrahydrofolate ⇌ 5-Methyltetrahydrofolate + NAD in the cytosol. 5-Methyltetrahydrofolate:Nad+ Oxidoreductase (EC 1.5.1.20), encoded by pdt:Prede_0311.
- NADPH + H+ + 5-10-Methylenetetrahydrofolate ⇌ NADP + 5-Methyltetrahydrofolate in the cytosol. 5,10-methylenetetrahydrofolate reductase (FADH)-(NADP) (EC 1.5.1.20), encoded by pdt:Prede_0311.
- 2 H+ + Tetrahydrofolate + N-Formyl-GAR ⇌ H2O + 5-10-Methenyltetrahydrofolate + GAR in the cytosol. N2-Formyl-N1-(5-phospho-D-ribosyl)glycinamide formyltransferase (EC 2.1.2.2), encoded by pdt:Prede_0448.
- ATP + 5-Formyltetrahydrofolate → ADP + Phosphate + 5-10-Methenyltetrahydrofolate in the cytosol. 5-Formyltetrahydrofolate Cyclo-Ligase (EC 6.3.3.2), encoded by pdt:Prede_2335 or lpil:LIP_0154.
- 10-Formyltetrahydrofolate + L-Methionyl-tRNA ⇌ Tetrahydrofolate + N-Formylmethionyl-tRNA + H+ in the cytosol. 10-Formyltetrahydrofolate:L-methionyl-tRNA N-formyltransferase (EC 2.1.2.9), encoded by pdt:Prede_2045 or thef:E1B22_08265.
- ATP + Formate + Tetrahydrofolate ⇌ ADP + Phosphate + 10-Formyltetrahydrofolate in the cytosol. Formate--Tetrahydrofolate Ligase (EC 6.3.4.3), encoded by pdt:Prede_0959.
- Folate + 2 NADPH + 2 H+ ⇌ 2 NADP + Tetrahydrofolate in the cytosol. 5,6,7,8-Tetrahydrofolate:Nadp+ Oxidoreductase (EC 1.5.1.3), encoded by pdt:Prede_1560.
- NADP + Tetrahydrofolate ⇌ NADPH + H+ + Dihydrofolate in the cytosol. 5,6,7,8-tetrahydrofolate:NADP+ oxidoreductase (EC 1.5.1.3), encoded by pdt:Prede_1560.
- Dihydrofolate + NAD ⇌ NADH + H+ + Folate in the cytosol. Dihydrofolate:NAD+ oxidoreductase (EC 1.5.1.3), encoded by pdt:Prede_1560.
- 2 NAD + Tetrahydrofolate ⇌ 2 NADH + 2 H+ + Folate in the cytosol. 5,6,7,8-Tetrahydrofolate:NAD+ oxidoreductase (EC 1.5.1.3), encoded by pdt:Prede_1560.
- NADP + Dihydrofolate ⇌ NADPH + H+ + Folate in the cytosol. Dihydrofolate:NADP+ oxidoreductase (EC 1.5.1.3), encoded by pdt:Prede_1560.
- NADH + H+ + Dihydrofolate ⇌ NAD + Tetrahydrofolate in the cytosol. 5,6,7,8-Tetrahydrofolate:NAD+ oxidoreductase (EC 1.5.1.3), encoded by pdt:Prede_1560.

Genes: pdt:Prede_2045, thef:E1B22_08265, pdt:Prede_1941, pdt:Prede_0959, pdt:Prede_1560, pdt:Prede_0311, pdt:Prede_2335, lpil:LIP_0154, pdt:Prede_0820, pdt:Prede_0448

Subsystem: One carbon pool by folate